One subsystem of Path2Models BMID000000141647, a genome-scale metabolic model of Wolbachia pipientis subsp. Culex pipiens (strain wPip): 56 reactions and 55 genes.
The model assigns no subsystems; reactions are grouped by the KEGG pathway of their KEGG reaction, so a group may be only a fragment of its pathway. Arrows are two-way because the pipeline did not curate directions.

- H(+) + AMP + 5-phosphoribosyl diphosphate <-> ATP + D-ribose 5-phosphate in the intracellular. ATP:D-ribose-5-phosphate diphosphotransferase (EC 2.7.6.1), encoded by WPa_0227 or MetaCyc_GHSW_230_MONOMER.
- H2O + L-glutamine zwitterion + 5-phosphoribosyl diphosphate <-> diphosphate(3-) + 5-phosphonato-D-ribosylaminium(1-) + L-glutamate in the intracellular. 5-phosphoribosylamine:diphosphate phospho-alpha-D-ribosyltransferase (glutamate-amidating) (EC 2.4.2.14), encoded by WPa_0918 or MetaCyc_GHSW_937_MONOMER.
- H2O + 5'-xanthylate(2-) + ATP + L-glutamine zwitterion <-> 2 H(+) + diphosphate(3-) + GMP(3-) + AMP + L-glutamate in the intracellular. Xanthosine-5'-phosphate:L-glutamine amido-ligase (AMP-forming) (EC 6.3.4.1, 6.3.5.2), encoded by WPa_0492 or MetaCyc_GHSW_496_MONOMER.
- H2O + ATP + L-glutamine zwitterion + N(2)-formyl-N(1)-(5-phospho-D-ribosyl)glycinamide(2-) <-> H(+) + 2-(Formamido)-N1-(5-prime-phosphoribosyl)acetamidine + ADP + L-glutamate + phosphate in the intracellular. 5'-Phosphoribosylformylglycinamide:L-glutamine amido-ligase (ADP-forming) (EC 6.3.5.3), encoded by WPa_0220 or WPa_0880 or MetaCyc_GHSW_897_MONOMER.
- H(+) + ATP + 2-(Formamido)-N1-(5-prime-phosphoribosyl)acetamidine <-> H(+) + 5-amino-1-(5-phosphonato-D-ribosyl)imidazol-3-ium + ADP + phosphate in the intracellular. 2-(Formamido)-N1-(5-phosphoribosyl)acetamidine cyclo-ligase (ADP-forming) (EC 6.3.3.1), encoded by WPa_0874 or MetaCyc_GHSW_891_MONOMER.
- 2 H(+) + 5-carboxylatoamino-1-(5-O-phosphonato-D-ribosyl)imidazole(3-) + ADP + phosphate <-> ATP + 5-amino-1-(5-phosphonato-D-ribosyl)imidazol-3-ium + bicarbonate in the intracellular. 5-amino-1-(5-phospho-D-ribosyl)imidazole:carbon-dioxide ligase (ADP-forming) (EC 6.3.4.18), encoded by WPa_0719.
- 2 H(+) + 5-amino-1-(5-phosphonato-D-ribosyl)imidazole-4-carboxylate <-> CO(2) + 5-amino-1-(5-phosphonato-D-ribosyl)imidazol-3-ium in the intracellular. 1-(5-phospho-D-ribosyl)-5-amino-4-imidazolecarboxylate carboxy-lyase (EC 4.1.1.21), encoded by MetaCyc_GHSW_733_MONOMER or MetaCyc_GHSW_1083_MONOMER.
- 2 H(+) + diphosphate(3-) + GMP(3-) + AMP <-> NH4(+) + 5'-xanthylate(2-) + ATP in the intracellular. Xanthosine-5'-phosphate:ammonia ligase (AMP-forming) (EC 6.3.4.1, 6.3.5.2), encoded by WPa_0492 or MetaCyc_GHSW_496_MONOMER.
- H(+) + NADH(2-) + 5'-xanthylate(2-) <-> IMP(2-) + H2O + NAD(+) in the intracellular. IMP:NAD+ oxidoreductase (EC 1.1.1.205), encoded by WPa_0530 or MetaCyc_GHSW_534_MONOMER.
- H(+) + IMP(2-) + L-aspartate(1-) + GTP <-> 2 H(+) + GDP(2-) + N(6)-(1,2-dicarboxylatoethyl)-AMP(4-) + phosphate in the intracellular. IMP:L-aspartate ligase (GDP-forming) (EC 6.3.4.4), encoded by WPa_0039 or MetaCyc_GHSW_39_MONOMER.
- AMP + fumarate(2-) <-> N(6)-(1,2-dicarboxylatoethyl)-AMP(4-) in the intracellular. N6-(1,2-dicarboxyethyl)AMP AMP-lyase (fumarate-forming) (EC 4.3.2.2), encoded by WPa_0654 or MetaCyc_GHSW_664_MONOMER.
- thioredoxin + GDP(2-) <-> thioredoxin disulfide + H2O + dGDP in the intracellular. 2'-Deoxyguanosine 5'-diphosphate:oxidized-thioredoxin 2'-oxidoreductase (EC 1.17.4.1), encoded by WPa_0020 or WPa_1151 or MetaCyc_GHSW_20_MONOMER or MetaCyc_GHSW_1181_MONOMER.
- dGDP + ADP <-> ATP + dGMP(2-) in the intracellular. ATP:dGMP phosphotransferase (EC 2.7.4.12, 2.7.4.8), encoded by WPa_0679.
- H2O + dGMP(2-) <-> 2'-deoxyguanosine + phosphate in the intracellular. 2'-Deoxyguanosine 5'-monophosphate phosphohydrolase (EC 3.1.3.2, 3.1.3.31, 3.1.3.5, 3.1.3.6, 3.6.1.11), encoded by WPa_0725.
- H2O + dGTP(3-) <-> H(+) + triphosphate(4-) + 2'-deoxyguanosine in the intracellular. dGTP triphosphohydrolase (EC 3.1.5.1), encoded by WPa_0826 or MetaCyc_GHSW_842_MONOMER.
- H(+) + dGMP(2-) + ADP <-> ATP + 2'-deoxyguanosine in the intracellular. ATP:deoxyguanosine 5'-phosphotransferase (EC 2.7.1.113, 2.7.1.74), encoded by WPa_0725.
- H(+) + ATP + dGDP <-> dGTP(3-) + ADP in the intracellular. ATP:dGDP phosphotransferase (EC 2.7.4.6), encoded by WPa_0749 or MetaCyc_GHSW_763_MONOMER.
- diphosphate(3-) + DNA <-> dGTP(3-) + DNA in the intracellular. Deoxyguanosine 5'-triphosphate:DNA deoxynucleotidyltransferase (DNA-directed) (EC 2.7.7.7), encoded by WPa_0132 or WPa_0170 or WPa_0658 or WPa_0934 or WPa_0939 or WPa_1086 or WPa_1101.
- pyruvate + dGTP(3-) <-> H(+) + dGDP + phosphoenolpyruvate in the intracellular. dGTP:pyruvate 2-O-phosphotransferase (EC 2.7.1.40), encoded by WPa_0749.
- pyruvate + ATP <-> H(+) + ADP + phosphoenolpyruvate in the intracellular. ATP:pyruvate 2-O-phosphotransferase (EC 2.7.1.40), encoded by WPa_0749.
- pyruvate + dATP <-> H(+) + dADP + phosphoenolpyruvate in the intracellular. dATP:pyruvate 2-O-phosphotransferase (EC 2.7.1.40), encoded by WPa_0749.
- ATP + dADP <-> dATP + ADP in the intracellular. ATP:dADP phosphotransferase (EC 2.7.4.6), encoded by WPa_0749 or MetaCyc_GHSW_763_MONOMER.
- diphosphate(3-) + DNA <-> dATP + DNA in the intracellular. Deoxyadenosine 5'-triphosphate:DNA deoxynucleotidyltransferase (DNA-directed) (EC 2.7.7.7), encoded by WPa_0132 or WPa_0170 or WPa_0658 or WPa_0934 or WPa_0939 or WPa_1086 or WPa_1101.
- thioredoxin + ADP <-> thioredoxin disulfide + H2O + dADP in the intracellular. 2'-Deoxyadenosine 5'-diphosphate:oxidized-thioredoxin 2'-oxidoreductase (EC 1.17.4.1), encoded by WPa_0020 or WPa_1151.
- dADP + ADP <-> ATP + dAMP in the intracellular. ATP:dAMP phosphotransferase (EC 2.7.4.11, 2.7.4.3), encoded by WPa_1186.
- H2O + dAMP <-> 2'-deoxyadenosine + phosphate in the intracellular. 2'-Deoxyadenosine 5'-monophosphate phosphohydrolase (EC 3.1.3.5), encoded by WPa_0725.
- H(+) + dAMP + ADP <-> ATP + 2'-deoxyadenosine in the intracellular. ATP:deoxyadenosine 5'-phosphotransferase (EC 2.7.1.74, 2.7.1.76), encoded by WPa_0725.
- H(+) + pyruvate + GTP <-> H(+) + GDP(2-) + phosphoenolpyruvate in the intracellular. GTP:pyruvate 2-O-phosphotransferase (EC 2.7.1.40), encoded by WPa_0749.
- H(+) + GMP(3-) + ATP <-> GDP(2-) + ADP in the intracellular. ATP:GMP phosphotransferase (EC 2.7.4.8), encoded by WPa_0679 or MetaCyc_GHSW_690_MONOMER.
- A 3'-phosphopolynucleotide + phosphate <-> GDP(2-) + A 3'-phosphopolynucleotide in the intracellular. polyribonucleotide:phosphate guanylyltransferase (EC 2.7.7.8), encoded by WPa_0831.
- A 3'-phosphopolynucleotide + phosphate <-> A 3'-phosphopolynucleotide + ADP in the intracellular. polyribonucleotide:phosphate adenylyltransferase (EC 2.7.7.8), encoded by WPa_0831.
- ATP + A 3'-phosphopolynucleotide <-> diphosphate(3-) + A 3'-phosphopolynucleotide in the intracellular. ATP:polynucleotide adenylyltransferase (EC 2.7.7.19, 2.7.7.48, 2.7.7.6), encoded by WPa_0554 or WPa_1059 or WPa_1189.
- A 3'-phosphopolynucleotide + GTP <-> diphosphate(3-) + A 3'-phosphopolynucleotide in the intracellular. GTP:RNA guanylyltransferase (DNA-directed) (EC 2.7.7.48, 2.7.7.6), encoded by WPa_0554 or WPa_1059 or WPa_1189.
- guanine + 5-phosphoribosyl diphosphate <-> diphosphate(3-) + GMP(3-) in the intracellular. GMP:diphosphate 5-phospho-alpha-D-ribosyltransferase (EC 2.4.2.22, 2.4.2.7, 2.4.2.8), no gene assigned.
- guanosine + phosphate <-> GMP(3-) + H2O in the intracellular. Guanosine 5'-monophosphate phosphohydrolase (EC 3.1.3.1, 3.1.3.2, 3.1.3.25, 3.1.3.31, 3.1.3.5, 3.1.3.6, 3.6.1.11), encoded by WPa_0725.
- adenine + 5-phosphoribosyl diphosphate <-> diphosphate(3-) + AMP in the intracellular. AMP:diphosphate phospho-D-ribosyltransferase (EC 2.4.2.7, 2.4.2.8), no gene assigned.
- H(+) + GTP + ADP <-> ATP + GDP(2-) in the intracellular. ATP:GDP phosphotransferase (EC 2.7.4.6, 2.7.4.8), encoded by WPa_0749 or MetaCyc_GHSW_763_MONOMER.
- H(+) + H2O + GTP <-> H(+) + GDP(2-) + phosphate in the intracellular. GTP phosphohydrolase (EC 3.6.1.15, 3.6.1.3, 3.6.1.5, 3.6.5.-, 3.6.5.1, 3.6.5.2, 3.6.5.3, 3.6.5.4, 3.6.5.5, 3.6.5.6, 3.6.5.n1), encoded by MetaCyc_GHSW_739_MONOMER or MetaCyc_GHSW_206_MONOMER.
- inosine + phosphate <-> IMP(2-) + H2O in the intracellular. Inosine 5'-monophosphate phosphohydrolase (EC 3.1.3.1, 3.1.3.31, 3.1.3.5), encoded by WPa_0725.
- IMP(2-) + H2O <-> 5-formamido-1-(5-phospho-D-ribosyl)imidazole-4-carboxamide(2-) in the intracellular. IMP 1,2-hydrolase (decyclizing) (EC 2.1.2.3, 3.5.4.10), encoded by WPa_0542 or MetaCyc_GHSW_548_MONOMER.
- 10-formyltetrahydrofolate(2-) + 5-amino-1-(5-phospho-D-ribosyl)imidazole-4-carboxamide(2-) <-> 5-formamido-1-(5-phospho-D-ribosyl)imidazole-4-carboxamide(2-) + (6S)-5,6,7,8-tetrahydrofolate in the intracellular. 10-Formyltetrahydrofolate:5'-phosphoribosyl-5-amino-4-imidazolecarboxamide formyltransferase (EC 2.1.2.3), encoded by WPa_0542 or WPa_0503 or MetaCyc_GHSW_548_MONOMER.
- ATP + 5-amino-1-(5-phospho-D-ribosyl)imidazole-4-carboxamide(2-) + formate <-> 5-formamido-1-(5-phospho-D-ribosyl)imidazole-4-carboxamide(2-) + ADP + phosphate in the intracellular. 5-formaminoimidazole-4-carboxamide-1-beta-D-ribofuranosyl 5'-monophosphate synthetase (EC 6.3.4.-), encoded by WPa_0542.
- H(+) + N(2)-formyl-N(1)-(5-phospho-D-ribosyl)glycinamide(2-) + (6S)-5,6,7,8-tetrahydrofolate <-> 10-formyltetrahydrofolate(2-) + N(1)-(5-phospho-D-ribosyl)glycinamide(1-) in the intracellular. 10-Formyltetrahydrofolate:5'-phosphoribosylglycinamide formyltransferase (EC 2.1.2.2), encoded by WPa_0503 or WPa_0542 or MetaCyc_GHSW_507_MONOMER.
- H(+) + N(1)-(5-phospho-D-ribosyl)glycinamide(1-) + ADP + phosphate <-> glycine + ATP + 5-phosphonato-D-ribosylaminium(1-) in the intracellular. 5-Phospho-D-ribosylamine:glycine ligase (ADP-forming) (EC 6.3.4.13), encoded by WPa_0550 or MetaCyc_GHSW_556_MONOMER.
- H2O + 5'-xanthylate(2-) <-> xanthosine + phosphate in the intracellular. Xanthosine 5'-phosphate phosphohydrolase (EC 3.1.3.5), encoded by WPa_0725.
- (2S)-2-[5-amino-1-(5-O-phosphonato-beta-D-ribosyl)imidazole-4-carboxamido]succinate <-> 5-amino-1-(5-phospho-D-ribosyl)imidazole-4-carboxamide(2-) + fumarate(2-) in the intracellular. 1-(5'-Phosphoribosyl)-5-amino-4-(N-succinocarboxamide)-imidazole AMP-lyase (EC 4.3.2.2), encoded by WPa_0654 or MetaCyc_GHSW_664_MONOMER.
- H(+) + (2S)-2-[5-amino-1-(5-O-phosphonato-beta-D-ribosyl)imidazole-4-carboxamido]succinate + ADP + phosphate <-> ATP + L-aspartate(1-) + 5-amino-1-(5-phosphonato-D-ribosyl)imidazole-4-carboxylate in the intracellular. 1-(5-Phosphoribosyl)-5-amino-4-carboxyimidazole:L-aspartate ligase (ADP-forming) (EC 6.3.2.6), encoded by WPa_0875 or MetaCyc_GHSW_892_MONOMER.
- 5-amino-1-(5-phosphonato-D-ribosyl)imidazole-4-carboxylate <-> 5-carboxylatoamino-1-(5-O-phosphonato-D-ribosyl)imidazole(3-) in the intracellular. 5-carboxyamino-1-(5-phospho-D-ribosyl)imidazole carboxymutase (EC 5.4.99.18), encoded by WPa_1057.
- ATP + ADP <-> ATP + ADP in the intracellular. ATP:ADP phosphatransferase (EC 2.4.2.12, 2.7.4.6, 3.6.4.10), encoded by WPa_0749.
- AMP + ATP <-> 2 ADP in the intracellular. ATP:AMP phosphotransferase (EC 2.7.4.3), encoded by WPa_1186 or MetaCyc_GHSW_1220_MONOMER.
- H(+) + ATP + IDP <-> ITP(3-) + ADP in the intracellular. ATP:IDP phosphotransferase (EC 2.7.4.6), encoded by WPa_0749.
- dIDP + ATP <-> dITP + ADP in the intracellular. ATP:dIDP phosphotransferase (EC 2.7.4.6), encoded by WPa_0749.
- H(+) + AMP + ADP <-> adenosine + ATP in the intracellular. ATP:adenosine 5'-phosphotransferase (EC 2.7.1.20, 2.7.1.74), encoded by WPa_0725.
- adenosine + phosphate <-> AMP + H2O in the intracellular. Adenosine 5'-monophosphate phosphohydrolase (EC 3.1.3.1, 3.1.3.2, 3.1.3.31, 3.1.3.5, 3.1.3.6, 3.6.1.11, 3.6.1.5, 3.6.1.9), encoded by WPa_0725.
- adenosine + phosphate <-> adenine + alpha-D-ribose 1-phosphate(2-) in the intracellular. Adenosine:phosphate alpha-D-ribosyltransferase (EC 2.4.2.1, 2.4.2.28), no gene assigned.
- guanine + alpha-D-ribose 1-phosphate(2-) <-> guanosine + phosphate in the intracellular. guanosine:phosphate alpha-D-ribosyltransferase (EC 2.4.2.1, 2.4.2.15), no gene assigned.

Subsystem: Purine metabolism